One subsystem of KBase model GCF_000022965.1, a genome-scale metabolic model of Bifidobacterium animalis subsp. lactis DSM 10140: 7 reactions and 4 genes.
The model file names no subsystems; reactions are grouped by the subsystem or pathway that their identifiers have in BiGG, VMH, KEGG or MetaCyc, so a group may be only a fragment of its pathway.

reaction | equation | compartment | EC | gene rule | PMID
ATP:4-amino-5-hydroxymethyl-2-methylpyrimidine 5-phosphotransferase | ATP + Toxopyrimidine ⇌ ADP + H+ + 4-Amino-5-phosphomethyl-2-methylpyrimidine | cytosol | 2.7.1.49 | BALAT_RS06135 | -
ATP:4-amino-2-methyl-5-phosphomethylpyrimidine phosphotransferase | ATP + H+ + 4-Amino-5-phosphomethyl-2-methylpyrimidine ⇌ ADP + 4-Amino-2-methyl-5-diphosphomethylpyrimidine | cytosol | 2.7.4.7 | BALAT_RS06135 | -
2-methyl-4-amino-5-hydroxymethylpyrimidine-diphosphate:4-methyl-5-(2-phosphoethyl)-thiazole 2-methyl-4-aminopyridine-5-methenyltransferase | 4-Methyl-5--2-phosphoethyl-thiazole + 4-Amino-2-methyl-5-diphosphomethylpyrimidine ⇌ PPi + Thiamine phosphate | cytosol | 2.5.1.3 | BALAT_RS06135 | -
ATP:thiamin-phosphate phosphotransferase | ATP + H+ + Thiamine phosphate → ADP + TPP | cytosol | 2.7.4.16 | - | -
ATP:thiamine diphosphotransferase | ATP + Thiamin ⇌ AMP + TPP + H+ | cytosol | 2.7.6.2 | BALAT_RS05745 | -
1-Deoxy-D-xylulose-5-phosphate pyruvate-lyase (carboxylating) | Pyruvate + H+ + Glyceraldehyde3-phosphate → CO2 + 1-deoxy-D-xylulose5-phosphate | cytosol | 2.2.1.7 | BALAT_RS02925 | -
ATP:4-methyl-5-(2-hydroxyethyl)-thiazole 2-phosphotransferase | ATP + 4-Methyl-5--2-hydroxyethyl-thiazole ⇌ ADP + H+ + 4-Methyl-5--2-phosphoethyl-thiazole | cytosol | 2.7.1.50 | BALAT_RS06130 | -

Subsystem: Thiamine metabolism